# Mycolic acid biosynthesis - Enterobacteriaceae bacterium FGI 57
KEGG pathway ebf00074
Organism: Enterobacteriaceae bacterium FGI 57 (Prokaryotes > Bacteria > Enterobacteria > unclassified Enterobacteriaceae)
Projected from a reference pathway through KEGG orthologs, so not all of it need apply to this organism.
Class: Metabolism > Lipid metabolism

Mycolic acids are alpha-alkyl, beta-hydroxy long-chain fatty acids, which are essential components of the cell walls of mycobacteria and related bacteria such as Nocardia and Rhodococcus. The structures of mycolic acids are composed of a meromycolic chain and an alpha-branch. Functional groups and carbon chain lengths vary depending on the genus, species and strain levels of bacteria. Corynebacteria also synthesize mycolic acids, called corynomycolic acids, which are shorter and less modified than mycobacterial mycolic acids. In mycobacteria, the biosynthetic pathway starts with de novo synthesis and elongation of fatty acids by FAS I and FAS II, respectively. FAS II products undergo further elongation, desaturation and modification to produce meromycolic acids, while carboxylation of very-long-chain acyl-CoA further elongated by FAS I yields carboxyacyl-CoA (alpha-branch). Mycolic beta-ketoester formed by condensation of the activated meromycolic chain and the carboxylated acyl chain, upon reduction, leads to the mature mycolate, TMM (trehalose monomycolate). Mycolyltransferase (Ag85) then catalyzes the transfer of a mycolate from TMM to the cell wall arabinogalactan and to other TMMs to form mAGP and TDM (trehalose dimycolate), respectively.

Reactions:
* Malonyl-CoA + Acyl-carrier protein => Malonyl-[acyl-carrier protein]. Malonyl-CoA + Acyl-carrier protein <=> CoA + Malonyl-[acyl-carrier protein] (R01626, EC 2.3.1.39). Catalysed by [acyl-carrier-protein] S-malonyltransferase: D782_2652.
* Apo-[acyl-carrier protein] => Acyl-carrier protein. CoA + Apo-[acyl-carrier protein] <=> Adenosine 3',5'-bisphosphate + Acyl-carrier protein (R01625, EC 2.7.8.7). Catalysed by holo-[acyl-carrier protein] synthase: D782_1111; enterobactin synthetase component D / holo-[acyl-carrier protein] synthase: D782_3256.

Other genes on the map:
* D782_0851: acyl carrier protein [K02078]
* D782_0852: acyl carrier protein [K02078]
* D782_2650: acyl carrier protein [K02078]
* D782_3997: acyl carrier protein [K02078]
* D782_4148: acyl carrier protein [K02078]
